One subsystem of AGORA2 Staphylococcus aureus subsp aureus MRSA252, a genome-scale metabolic model of Staphylococcus aureus subsp aureus MRSA252, version 2.01: 6 reactions and 4 genes.

1. (5-Glutamyl)-peptide:amino-acid 5-glutamyltransferase, EC 2.3.2.2
   L-3-Cyanoalanine + L-glutamate + H+ <=> gamma-Glutamyl-beta-cyanoalanine + H2O  (cytosol)
   Genes: SAR_RS00995
   MetaNetX MNXR74185

2. (5-Glutamyl)-peptide:amino-acid 5-glutamyltransferase, EC 2.3.2.2
   L-3-Cyanoalanine + L-glutamate + 2 H+ => gamma-Glutamyl-3-aminopropiononitrile + CO2 + H2O  (cytosol)
   Genes: SAR_RS00995
   MetaNetX MNXR79647

3. Alanyl Aminopeptidase (Cys-Gly), EC 3.4.11.1, 3.4.11.2, 3.4.11.23, 3.4.13.-, 3.4.13.18
   L-cysteinylglycine + H2O => L-cysteine + Glycine  (cytosol)
   Genes: SAR_RS10325 or SAR_RS04605 or SAR_RS08230
   Rhea 28786; KEGG R00899; MetaNetX MNXR95828

4. Gamma-Glutamylcysteine Synthetase, EC 6.3.2.2
   ATP + L-cysteine + L-glutamate => ADP + gamma-L-Glutamyl-L-cysteine + H+ + phosphate  (cytosol)
   Rhea 13288; KEGG R00894; MetaNetX MNXR100074

5. Glutathione Synthetase, EC 6.3.2.3
   ATP + gamma-L-Glutamyl-L-cysteine + Glycine => ADP + Reduced glutathione + H+ + phosphate  (cytosol)
   Rhea 13560; KEGG R00497; MetaNetX MNXR100450

6. Gamma-glutamyltransferase, EC 2.3.2.2
   L-cysteinylglycine + L-glutamate => Reduced glutathione + H2O  (cytosol)
   Genes: SAR_RS00995
   MetaNetX MNXR31648

Subsystem: Glutathione metabolism